Starch and sucrose metabolism in Anaerostipes caccae DSM 14662
Subsystem of AGORA 1.03 Anaerostipes caccae DSM 14662, a genome-scale metabolic model of Anaerostipes caccae DSM 14662. It holds 10 reactions and 5 genes.

1. Amylomaltase (maltotriose) (AMALT1), EC 2.4.1.25
   Maltose + maltotriose → D-glucose + Maltotetraose  (cytosol)
   Genes: 411490.6.peg.1992

2. Amylomaltase (maltotetraose) (AMALT2), EC 2.4.1.25
   Maltose + Maltotetraose → D-glucose + maltopentaose  (cytosol)
   Genes: 411490.6.peg.1992

3. Amylomaltase (maltopentaose) (AMALT3), EC 2.4.1.25
   Maltose + maltopentaose → D-glucose + Maltohexaose  (cytosol)
   Genes: 411490.6.peg.1992

4. Amylomaltase (maltohexaose) (AMALT4), EC 2.4.1.25
   Maltose + Maltohexaose → D-glucose + maltoheptaose  (cytosol)
   Genes: 411490.6.peg.1992

5. Alpha-Amylase, Extracellular (Strch1 -> Strch2) (AMY1e)
   8 H2O + starch, structure 1 (1,6-{7[1,4-Glc], 4[1,4-Glc]}) → 8 D-glucose + starch, structure 2 (1,6-{2[1,4-Glc], [1,4-Glc]})  (extracellular space)

6. Oligo-1, 6-Glucosidase (Strch2 ->Strch3), Extracellular (O16G2e)
   H2O + starch, structure 2 (1,6-{2[1,4-Glc], [1,4-Glc]}) → D-glucose + Maltose  (extracellular space)

7. beta-fructofuranosidase (FFSD), EC 3.2.1.26
   H2O + Sucrose 6-phosphate → D-Fructose + D-Glucose 6-phosphate  (cytosol)
   Genes: 411490.6.peg.568

8. maltose-6-phosphate hydrolase (MALT6PH)
   H2O + Maltose 6-phosphate → D-Glucose 6-phosphate + D-glucose  (cytosol)
   Genes: 411490.6.peg.2868

9. Glycogen phosphorylase (GLCP3)
   Glycogen + H+ + phosphate ⇌ D-Glucose 1-phosphate + glycogen(n-1)  (cytosol)
   Genes: 411490.6.peg.415

10. Glycogen synthase ADPGlc (GLCS3)
   ADP alpha-D-glucoside(2-) + glycogen(n-1) ⇌ ADP + Glycogen  (cytosol)
   Genes: 411490.6.peg.416